bja00020 in an organism or community that the file does not name
Subsystem of Combined_mass_charge_balanced_model (diCenzo-Lab/011_2023_Soybean_FBA), a genome-scale metabolic model of an organism or community that the file does not name. It holds 5 reactions and 10 genes.
The model file names no subsystems; reactions are grouped by the subsystem or pathway that their identifiers have in BiGG, VMH, KEGG or MetaCyc, so a group may be only a fragment of its pathway.

- Bacteroid_MNXM5 + Bacteroid_MNXM89661 ⇌ Bacteroid_MNXM1 + Bacteroid_MNXM6 + Bacteroid_osucc in the cytosol. Bacteroid_ICITOR, encoded by Bacteroid_blr5747.
- Bacteroid_MNXM1 + Bacteroid_osucc → Bacteroid_MNXM13 + Bacteroid_MNXM20 in the cytosol. Bacteroid_OSUCCCOL, encoded by Bacteroid_blr5747.
- Bacteroid_MNXM12 + Bacteroid_MNXM20 + Bacteroid_MNXM8 → Bacteroid_MNXM10 + Bacteroid_MNXM13 + Bacteroid_MNXM92 in the cytosol. Bacteroid_AKGD, encoded by Bacteroid_bll0452 and Bacteroid_bll0451 and (Bacteroid_blr3722).
- 2 Bacteroid_MNXM1 + Bacteroid_MNXM98 ⇌ Bacteroid_MNXM2 + Bacteroid_MNXM93 in the cytosol. Bacteroid_FUM, encoded by (Bacteroid_blr6519) and Bacteroid_bll5796.
- Bacteroid_MNXM38 + Bacteroid_MNXM93 ⇌ Bacteroid_MNXM25 + Bacteroid_MNXM33 in the cytosol. Bacteroid_SUCD1, encoded by Bacteroid_blr0512 and Bacteroid_blr0513 and Bacteroid_blr0514 and Bacteroid_blr0515.

Genes: Bacteroid_blr6519, Bacteroid_bll5796, Bacteroid_bll0452, Bacteroid_bll0451, Bacteroid_blr3722, Bacteroid_blr5747, Bacteroid_blr0512, Bacteroid_blr0513, Bacteroid_blr0514, Bacteroid_blr0515